Pathway: Microbial metabolism in diverse environments - Pseudomonas amygdali (part 2 of 2)
KEGG pathway pamg01120
Organism: Pseudomonas amygdali (Prokaryotes > Bacteria > other Gammaproteobacteria > Pseudomonas)
Derived from the reference map by orthology, which does not show that the pathway is active here.

[Further reactions]
4-Aminobutanoate <=> Succinate semialdehyde. 4-Aminobutanoate + 2-Oxoglutarate <=> Succinate semialdehyde + L-Glutamate (R01648, EC 2.6.1.19). Catalysed by 4-aminobutyrate aminotransferase / (S)-3-amino-2-methylpropionate transaminase / 5-aminovalerate transaminase: gabT; 5-aminovalerate/4-aminobutyrate aminotransferase: BKM19_001040.
L-Glutamate <=> L-Glutamyl-tRNA(Glu). tRNA(Glu) + L-Glutamate + ATP <=> L-Glutamyl-tRNA(Glu) + Diphosphate + AMP (R05578, EC 6.1.1.17). Catalysed by glutamyl-tRNA synthetase: BKM19_012425.
L-Glutamyl-tRNA(Glu) <=> (S)-4-Amino-5-oxopentanoate. L-Glutamyl-tRNA(Glu) + NADPH + H+ <=> (S)-4-Amino-5-oxopentanoate + tRNA(Glu) + NADP+ (R04109, EC 1.2.1.70). Catalysed by glutamyl-tRNA reductase: BKM19_007440.
(S)-4-Amino-5-oxopentanoate <=> 5-Aminolevulinate. 5-Aminolevulinate <=> (S)-4-Amino-5-oxopentanoate (R02272, EC 5.4.3.8). Catalysed by glutamate-1-semialdehyde 2,1-aminomutase: BKM19_015945, BKM19_016115, hemL (BKM19_025485).
5-Aminolevulinate <=> Porphobilinogen. 2 5-Aminolevulinate <=> Porphobilinogen + 2 H2O (R00036, EC 4.2.1.24). Catalysed by porphobilinogen synthase: BKM19_002975.
Porphobilinogen <=> Hydroxymethylbilane. 4 Porphobilinogen + H2O <=> Hydroxymethylbilane + 4 Ammonia (R00084, EC 2.5.1.61). Catalysed by hydroxymethylbilane synthase: BKM19_000865.
Hydroxymethylbilane <=> Uroporphyrinogen III. Hydroxymethylbilane <=> Uroporphyrinogen III + H2O (R03165, EC 4.2.1.75). Catalysed by uroporphyrinogen-III synthase: BKM19_000860.
Uroporphyrinogen III <=> Precorrin 2. 2 S-Adenosyl-L-methionine + Uroporphyrinogen III <=> 2 S-Adenosyl-L-homocysteine + Precorrin 2 (R03194, EC 2.1.1.107). Catalysed by uroporphyrin-III C-methyltransferase / precorrin-2 dehydrogenase / sirohydrochlorin ferrochelatase: cobA (BKM19_018635); uroporphyrin-III C-methyltransferase: cobA (BKM19_013140); uroporphyrin-III C-methyltransferase: BKM19_000855.
Precorrin 2 <=> Sirohydrochlorin. Precorrin 2 + NAD+ <=> Sirohydrochlorin + NADH + H+ (R03947, EC 1.3.1.76). Catalysed by uroporphyrin-III C-methyltransferase / precorrin-2 dehydrogenase / sirohydrochlorin ferrochelatase: cobA.
Isocitrate <=> Glyoxylate. Isocitrate <=> Succinate + Glyoxylate (R00479, EC 4.1.3.1). Catalysed by isocitrate/methylisocitrate lyase: BKM19_018740.
3-Phospho-D-glycerate <=> 3-Phosphonooxypyruvate. 3-Phospho-D-glycerate + NAD+ <=> 3-Phosphonooxypyruvate + NADH + H+ (R01513, EC 1.1.1.95). Catalysed by D-3-phosphoglycerate dehydrogenase / 2-oxoglutarate reductase: BKM19_028240.
D-Ribose 5-phosphate <=> 5-Phospho-alpha-D-ribose 1-diphosphate. ATP + D-Ribose 5-phosphate <=> AMP + 5-Phospho-alpha-D-ribose 1-diphosphate (R01049, EC 2.7.6.1). Catalysed by ribose-phosphate pyrophosphokinase: BKM19_007415.
L-Serine <=> O-Acetyl-L-serine. L-Serine + Acetyl-CoA <=> O-Acetyl-L-serine + CoA (R00586, EC 2.3.1.30). Catalysed by serine O-acetyltransferase: BKM19_003320, cysE (BKM19_009090), BKM19_011075.
Hydrogen sulfide + O-Acetyl-L-serine <=> Acetate + L-Cysteine. O-Acetyl-L-serine + Hydrogen sulfide <=> L-Cysteine + Acetate (R00897, EC 2.5.1.47). Catalysed by cysteine synthase: cysK (BKM19_010355).
L-Serine <=> 5,10-Methylenetetrahydromethanopterin. L-Serine + 5,6,7,8-Tetrahydromethanopterin <=> 5,10-Methylenetetrahydromethanopterin + Glycine + H2O (R09099, EC 2.1.2.1). Catalysed by glycine hydroxymethyltransferase: glyA.
2-Phospho-D-glycerate <=> 3-Phospho-D-glycerate (R01518, EC 5.4.2.11, 5.4.2.12). Catalysed by 2,3-bisphosphoglycerate-independent phosphoglycerate mutase: BKM19_028390; 2,3-bisphosphoglycerate-dependent phosphoglycerate mutase: BKM19_030515.
alpha-D-Glucose 6-phosphate <=> beta-D-Fructose 6-phosphate (R02740, EC 5.3.1.9). Catalysed by glucose-6-phosphate isomerase: BKM19_006650.
Homogentisate <=> 4-Maleylacetoacetate. Homogentisate + Oxygen <=> 4-Maleylacetoacetate (R02519, EC 1.13.11.5). Catalysed by homogentisate 1,2-dioxygenase: BKM19_019445.
4-Maleylacetoacetate <=> 4-Fumarylacetoacetate (R03181, EC 5.2.1.2). Catalysed by maleylacetoacetate isomerase: maiA (BKM19_019470).
4-Hydroxybenzoate <=> Phenol. 4-Hydroxybenzoate <=> Phenol + CO2 (R01238, EC 4.1.1.61). Catalysed by flavin prenyltransferase: BKM19_004825.
3,4-Dihydroxybenzoate <=> 3-Carboxy-cis,cis-muconate. 3,4-Dihydroxybenzoate + Oxygen <=> 3-Carboxy-cis,cis-muconate (R01631, EC 1.13.11.3). Catalysed by protocatechuate 3,4-dioxygenase, alpha subunit: pcaG (BKM19_013350); protocatechuate 3,4-dioxygenase, beta subunit: pcaH (BKM19_013345).
4-Hydroxybenzoate <=> 3,4-Dihydroxybenzoate. 4-Hydroxybenzoate + Oxygen + NADPH + H+ <=> 3,4-Dihydroxybenzoate + NADP+ + H2O (R01298, EC 1.14.13.2). Catalysed by p-hydroxybenzoate 3-monooxygenase: pobA (BKM19_020500).
4-Hydroxybenzoate <=> 4-Hydroxybenzoyl-CoA. 4-Hydroxybenzoyl-CoA + H2O <=> 4-Hydroxybenzoate + CoA (R01301, EC 3.1.2.23). Catalysed by 4-hydroxybenzoyl-CoA thioesterase: ybgC (BKM19_010095).
Formaldehyde <=> Formate. Formaldehyde + NAD+ + H2O <=> Formate + NADH + H+ (R00604, EC 1.2.1.46). Catalysed by glutathione-independent formaldehyde dehydrogenase: BKM19_015040, fdhA (BKM19_027395).
S-(Hydroxymethyl)glutathione <=> S-Formylglutathione. S-(Hydroxymethyl)glutathione + NAD+ <=> S-Formylglutathione + NADH + H+ (R06983, EC 1.1.1.284). Catalysed by S-(hydroxymethyl)glutathione dehydrogenase / alcohol dehydrogenase: BKM19_009800.
S-Formylglutathione <=> Formate. S-Formylglutathione + H2O <=> Formate + Glutathione (R00527, EC 3.1.2.12). Catalysed by S-formylglutathione hydrolase: fghA (BKM19_009805).
Methylamine <=> N-Methyl-L-glutamate. Methylamine + L-Glutamate <=> Ammonia + N-Methyl-L-glutamate (R01586, EC 2.1.1.21). Catalysed by methylamine---glutamate N-methyltransferase subunit A: BKM19_014210; methylamine---glutamate N-methyltransferase subunit B: BKM19_014215; methylamine---glutamate N-methyltransferase subunit C: BKM19_014220.
3-Hydroxybenzaldehyde <=> 3-Hydroxybenzoate. 3-Hydroxybenzaldehyde + NAD+ + H2O <=> 3-Hydroxybenzoate + NADH + H+ (R07667, EC 1.2.1.28). Catalysed by benzaldehyde dehydrogenase (NAD): BKM19_016485.
4-Hydroxybenzaldehyde <=> 4-Hydroxybenzoate. 4-Hydroxybenzaldehyde + NAD+ + H2O <=> 4-Hydroxybenzoate + NADH + H+ (R01293, EC 1.2.1.28). Catalysed by benzaldehyde dehydrogenase (NAD): BKM19_016485.
D-Gluconic acid <=> 6-Phospho-D-gluconate. ATP + D-Gluconic acid <=> ADP + 6-Phospho-D-gluconate (R01737, EC 2.7.1.12). Catalysed by gluconokinase: BKM19_019505.
D-Gluconic acid <=> 2-Keto-D-gluconic acid. D-Gluconic acid + NADP+ <=> 2-Keto-D-gluconic acid + NADPH + H+ (R01739, EC 1.1.1.215). Catalysed by glyoxylate/hydroxypyruvate/2-ketogluconate reductase: BKM19_007985.
L-Aspartate 4-semialdehyde <=> (2S,4S)-4-Hydroxy-2,3,4,5-tetrahydrodipicolinate. L-Aspartate 4-semialdehyde + Pyruvate <=> (2S,4S)-4-Hydroxy-2,3,4,5-tetrahydrodipicolinate + H2O (R10147, EC 4.3.3.7). Catalysed by 4-hydroxy-tetrahydrodipicolinate synthase: BKM19_010205, BKM19_010570, dapA (BKM19_020510).
3-Hydroxypimeloyl-CoA <=> 3-Oxopimeloyl-CoA. 3-Hydroxypimeloyl-CoA + NAD+ <=> 3-Oxopimeloyl-CoA + NADH + H+ (R05305, EC 1.1.1.35). Catalysed by 3-hydroxyacyl-CoA dehydrogenase / enoyl-CoA hydratase / 3-hydroxybutyryl-CoA epimerase / enoyl-CoA isomerase: fadB.
3-Oxopimeloyl-CoA <=> Glutaryl-CoA. 3-Oxopimeloyl-CoA + CoA <=> Glutaryl-CoA + Acetyl-CoA (R05586, EC 2.3.1.16). Catalysed by acetyl-CoA acyltransferase: fadA.
Xanthine <=> Urate. Xanthine + NAD+ + H2O <=> Urate + NADH + H+ (R02103, EC 1.17.1.4). Catalysed by xanthine dehydrogenase YagR molybdenum-binding subunit: BKM19_014940, BKM19_025250; xanthine dehydrogenase YagS FAD-binding subunit: BKM19_014935, BKM19_025255; xanthine dehydrogenase small subunit: xdhA (BKM19_011370); xanthine dehydrogenase large subunit: xdhB (BKM19_011365); xanthine dehydrogenase YagT iron-sulfur-binding subunit: BKM19_014930, BKM19_025260.
5-Hydroxyisourate <=> 5-Hydroxy-2-oxo-4-ureido-2,5-dihydro-1H-imidazole-5-carboxylate. 5-Hydroxyisourate + H2O <=> 5-Hydroxy-2-oxo-4-ureido-2,5-dihydro-1H-imidazole-5-carboxylate (R06601, EC 3.5.2.17). Catalysed by 5-hydroxyisourate hydrolase: uraH (BKM19_011340).
(S)-Allantoin <=> Allantoate. (S)-Allantoin + H2O <=> Allantoate (R02425, EC 3.5.2.5). Catalysed by allantoinase: puuE (BKM19_011335).
Allantoate <=> (S)-Ureidoglycolate + Urea. Allantoate + H2O <=> (S)-Ureidoglycolate + Urea (R02422, EC 3.5.3.4). Catalysed by allantoicase: alc (BKM19_011325).
Urea <=> HCO3- + Ammonia. Urea + 2 H2O <=> HCO3- + 2 Ammonia (R13420, EC 3.5.1.5). Catalysed by urease subunit alpha: ureC (BKM19_013780), ureC (BKM19_025965); urease subunit beta: BKM19_025960; urease subunit gamma: ureA (BKM19_025945); urease subunit gamma/beta: BKM19_013785.
Ammonia <=> L-Glutamine. ATP + L-Glutamate + Ammonia <=> ADP + Orthophosphate + L-Glutamine (R00253, EC 6.3.1.2). Catalysed by glutamine synthetase: glnT (BKM19_014205), BKM19_020435, glnA (BKM19_027940), BKM19_028300, BKM19_028305.
(S)-Allantoin <=> (R)(-)-Allantoin (R03925, EC 5.1.99.3). Catalysed by allantoin racemase: BKM19_020685.
Urate <=> 5-Hydroxyisourate. Urate + NADH + H+ + Oxygen <=> 5-Hydroxyisourate + NAD+ + H2O (R09514, EC 1.14.13.113). Catalysed by FAD-dependent urate hydroxylase: BKM19_015710.
Acrylic acid <=> Propenoyl-CoA. Acetyl-CoA + Acrylic acid <=> Acetate + Propenoyl-CoA (R05509, EC 2.8.3.12). Catalysed by glutaconate CoA-transferase, subunit A: BKM19_023750; glutaconate CoA-transferase, subunit B: BKM19_023745.
Acrylic acid <=> Acrylamide. Acrylic acid + Ammonia <=> Acrylamide + H2O (R05551, EC 3.5.1.4). Catalysed by amidase: BKM19_003625, BKM19_013840, BKM19_014140.
3'-Phosphoadenylyl sulfate <=> Adenylyl sulfate. 3'-Phosphoadenylyl sulfate + H2O <=> Adenylyl sulfate + Orthophosphate (R00508, EC 3.1.3.7). Catalysed by 3'(2'), 5'-bisphosphate nucleotidase: cysQ (BKM19_028660).
O-Succinyl-L-homoserine + Hydrogen sulfide <=> L-Homocysteine + Succinate (R01288, EC 2.5.1.-). Catalysed by O-succinylhomoserine sulfhydrylase: BKM19_010830.
Hydrogen sulfide <=> Polysulfide. n Hydrogen sulfide + n Quinone <=> Polysulfide + n Hydroquinone (R10152, EC 1.8.5.4). Catalysed by sulfide:quinone oxidoreductase: BKM19_000970.
Thiosulfate <=> Sulfite. Thiosulfate + Cyanide ion <=> Sulfite + Thiocyanate (R01931, EC 2.8.1.1). Catalysed by thiosulfate/3-mercaptopyruvate sulfurtransferase: BKM19_027565; thiosulfate sulfurtransferase: BKM19_026940.
D-Glucose 1-phosphate <=> UDP-glucose. UTP + D-Glucose 1-phosphate <=> Diphosphate + UDP-glucose (R00289, EC 2.7.7.9). Catalysed by UTP--glucose-1-phosphate uridylyltransferase: galU (BKM19_017525).
UDP-glucose <=> UDP-glucuronate. UDP-glucose + H2O + 2 NAD+ <=> UDP-glucuronate + 2 NADH + 2 H+ (R00286, EC 1.1.1.22). Catalysed by UDPglucose 6-dehydrogenase: BKM19_029525.
O-Phospho-L-serine <=> L-Serine. O-Phospho-L-serine + H2O <=> L-Serine + Orthophosphate (R00582, EC 3.1.3.3). Catalysed by phosphoserine phosphatase: serB (BKM19_004415); phosphoserine / homoserine phosphotransferase: thrH (BKM19_013040).
Ethanol <=> Acetaldehyde. Ethanol + NADP+ <=> Acetaldehyde + NADPH + H+ (R00746, EC 1.1.1.2). Catalysed by alcohol dehydrogenase (NADP+): BKM19_012575, BKM19_015150.
Ethanol <=> Acetaldehyde. Ethanol + NAD+ <=> Acetaldehyde + NADH + H+ (R00754, EC 1.1.1.1). Catalysed by S-(hydroxymethyl)glutathione dehydrogenase / alcohol dehydrogenase: BKM19_009800.
D-Fructose 1-phosphate <=> Glycerone phosphate. D-Fructose 1-phosphate <=> Glycerone phosphate + D-Glyceraldehyde (R02568, EC 4.1.2.13). Catalysed by fructose-bisphosphate aldolase, class II: fba.
alpha-D-Glucose <=> beta-D-Glucose (R01602, EC 5.1.3.3). Catalysed by aldose 1-epimerase: BKM19_007060, BKM19_014745.
beta-D-Glucose <=> D-Glucono-1,5-lactone. beta-D-Glucose + NAD+ <=> D-Glucono-1,5-lactone + NADH + H+ (R01520, EC 1.1.1.47). Catalysed by glucose 1-dehydrogenase: BKM19_014350.
beta-D-Glucose <=> D-Glucono-1,5-lactone. beta-D-Glucose + NADP+ <=> D-Glucono-1,5-lactone + NADPH + H+ (R01521, EC 1.1.1.47). Catalysed by glucose 1-dehydrogenase: BKM19_014350.
beta-D-Glucose <=> beta-D-Glucose 6-phosphate. ATP + beta-D-Glucose <=> ADP + beta-D-Glucose 6-phosphate (R01600, EC 2.7.1.2). Catalysed by glucokinase: BKM19_008405.
alpha-D-Glucose <=> alpha-D-Glucose 6-phosphate. ATP + alpha-D-Glucose <=> ADP + alpha-D-Glucose 6-phosphate (R01786, EC 2.7.1.2). Catalysed by glucokinase: BKM19_008405.
D-Glucose 1-phosphate <=> alpha-D-Glucose 6-phosphate (R00959, EC 5.4.2.2). Catalysed by phosphoglucomutase: BKM19_017355; phosphomannomutase / phosphoglucomutase: BKM19_002585.
myo-Inositol <=> 2,4,6/3,5-Pentahydroxycyclohexanone. myo-Inositol + NAD+ <=> 2,4,6/3,5-Pentahydroxycyclohexanone + NADH + H+ (R01183, EC 1.1.1.18). Catalysed by myo-inositol 2-dehydrogenase / D-chiro-inositol 1-dehydrogenase: BKM19_017270, BKM19_019145.
2,4,6/3,5-Pentahydroxycyclohexanone <=> 3D-3,5/4-Trihydroxycyclohexane-1,2-dione. 2,4,6/3,5-Pentahydroxycyclohexanone <=> 3D-3,5/4-Trihydroxycyclohexane-1,2-dione + H2O (R02782, EC 4.2.1.44). Catalysed by inosose dehydratase: iolE (BKM19_019170).
3D-3,5/4-Trihydroxycyclohexane-1,2-dione <=> 5-Deoxy-D-glucuronate. 3D-3,5/4-Trihydroxycyclohexane-1,2-dione + H2O <=> 5-Deoxy-D-glucuronate (R08603, EC 3.7.1.22). Catalysed by 3D-(3,5/4)-trihydroxycyclohexane-1,2-dione acylhydrolase (decyclizing): iolD (BKM19_019150).
5-Deoxy-D-glucuronate <=> 2-Deoxy-5-keto-D-gluconic acid (R08503, EC 5.3.1.30). Catalysed by 5-deoxy-glucuronate isomerase: iolB (BKM19_019165).
2-Deoxy-5-keto-D-gluconic acid <=> 2-Deoxy-5-keto-D-gluconic acid 6-phosphate. 2-Deoxy-5-keto-D-gluconic acid + ATP <=> 2-Deoxy-5-keto-D-gluconic acid 6-phosphate + ADP (R05661, EC 2.7.1.92). Catalysed by 5-dehydro-2-deoxygluconokinase: iolC (BKM19_019175).
Pyridoxamine <=> Pyridoxal. Pyridoxamine + H2O + Oxygen <=> Pyridoxal + Ammonia + Hydrogen peroxide (R01710, EC 1.4.3.5). Catalysed by pyridoxamine 5'-phosphate oxidase: pdxH (BKM19_022835).
Pyridoxine <=> Pyridoxal. Pyridoxine + Oxygen <=> Pyridoxal + Hydrogen peroxide (R01711, EC 1.4.3.5). Catalysed by pyridoxamine 5'-phosphate oxidase: pdxH.
L-Homoserine <=> O-Phospho-L-homoserine. ATP + L-Homoserine <=> ADP + O-Phospho-L-homoserine (R01771, EC 2.7.1.39). Catalysed by phosphoserine / homoserine phosphotransferase: thrH; homoserine kinase type II: BKM19_002885.
O-Phospho-L-homoserine <=> L-Threonine. O-Phospho-L-homoserine + H2O <=> L-Threonine + Orthophosphate (R01466, EC 4.2.3.1). Catalysed by threonine synthase: BKM19_009420.
L-Threonine <=> Glycine. L-Threonine <=> Glycine + Acetaldehyde (R00751, EC 4.1.2.48). Catalysed by threonine aldolase: BKM19_021030, BKM19_027615.
L-Homoserine <=> L-Aspartate 4-semialdehyde. L-Homoserine + NAD+ <=> L-Aspartate 4-semialdehyde + NADH + H+ (R01773, EC 1.1.1.3). Catalysed by homoserine dehydrogenase: BKM19_009415.
L-Homoserine <=> L-Aspartate 4-semialdehyde. L-Homoserine + NADP+ <=> L-Aspartate 4-semialdehyde + NADPH + H+ (R01775, EC 1.1.1.3). Catalysed by homoserine dehydrogenase: BKM19_009415.
L-Homoserine <=> O-Succinyl-L-homoserine. Succinyl-CoA + L-Homoserine <=> CoA + O-Succinyl-L-homoserine (R01777, EC 2.3.1.46). Catalysed by homoserine O-acetyltransferase/O-succinyltransferase: BKM19_003960.
Pectate <=> Digalacturonate. Pectate + H2O <=> Digalacturonate + Pectate (R02360, EC 3.2.1.15). Catalysed by polygalacturonase: BKM19_010170, BKM19_020815.
N-Succinyl-LL-2,6-diaminoheptanedioate <=> LL-2,6-Diaminoheptanedioate. N-Succinyl-LL-2,6-diaminoheptanedioate + H2O <=> Succinate + LL-2,6-Diaminoheptanedioate (R02734, EC 3.5.1.18). Catalysed by succinyl-diaminopimelate desuccinylase: BKM19_006345, BKM19_009625.
LL-2,6-Diaminoheptanedioate <=> meso-2,6-Diaminoheptanedioate (R02735, EC 5.1.1.7). Catalysed by diaminopimelate epimerase: BKM19_002325.
meso-2,6-Diaminoheptanedioate <=> L-Lysine. meso-2,6-Diaminoheptanedioate <=> L-Lysine + CO2 (R00451, EC 4.1.1.20). Catalysed by diaminopimelate decarboxylase: lysA (BKM19_002320), BKM19_016025.
4-Hydroxy-3-methoxy-benzaldehyde <=> Vanillate. 4-Hydroxy-3-methoxy-benzaldehyde + NAD+ + H2O <=> Vanillate + NADH + H+ (R05699, EC 1.2.1.67). Catalysed by vanillin dehydrogenase: BKM19_016450.
Vanillate <=> 3,4-Dihydroxybenzoate. Vanillate + Oxygen + NADH + H+ <=> 3,4-Dihydroxybenzoate + NAD+ + H2O + Formaldehyde (R05274, EC 1.14.13.82). Catalysed by vanillate monooxygenase: BKM19_016235; vanillate monooxygenase ferredoxin subunit: BKM19_016240.
L-Fuculose 1-phosphate <=> (S)-Lactaldehyde + Glycerone phosphate. L-Fuculose 1-phosphate <=> Glycerone phosphate + (S)-Lactaldehyde (R02262, EC 4.1.2.17). Catalysed by L-fuculose-phosphate aldolase: BKM19_015940.
D-Fructose <=> D-Fructose 1-phosphate. Protein N(pi)-phospho-L-histidine + D-Fructose <=> Protein histidine + D-Fructose 1-phosphate (R03232, EC 2.7.1.202). Catalysed by fructose PTS system EIIBC or EIIC component: BKM19_006630.
2-Carboxy-2,5-dihydro-5-oxofuran-2-acetate <=> 3-Carboxy-cis,cis-muconate (R03307, EC 5.5.1.2). Catalysed by 3-carboxy-cis,cis-muconate cycloisomerase: BKM19_013360.
2-Carboxy-2,5-dihydro-5-oxofuran-2-acetate <=> 2-Oxo-2,3-dihydrofuran-5-acetate. 2-Carboxy-2,5-dihydro-5-oxofuran-2-acetate <=> 2-Oxo-2,3-dihydrofuran-5-acetate + CO2 (R03470, EC 4.1.1.44). Catalysed by 4-carboxymuconolactone decarboxylase: pcaC (BKM19_013365), BKM19_024555.
D-Allose 6-phosphate <=> D-Allulose 6-phosphate (R09030, EC 5.3.1.6). Catalysed by ribose 5-phosphate isomerase B: rpiB.
3-Hydroxy-3-(4-methylpent-3-en-1-yl)glutaryl-CoA <=> 7-Methyl-3-oxo-6-octenoyl-CoA. 3-Hydroxy-3-(4-methylpent-3-en-1-yl)glutaryl-CoA <=> 7-Methyl-3-oxo-6-octenoyl-CoA + Acetate (R08090, EC 4.1.3.4). Catalysed by hydroxymethylglutaryl-CoA lyase: BKM19_015380.
7-Methyl-3-oxo-6-octenoyl-CoA <=> 5-Methylhex-4-enoyl-CoA + Acetyl-CoA. 7-Methyl-3-oxo-6-octenoyl-CoA + CoA <=> 5-Methylhex-4-enoyl-CoA + Acetyl-CoA (R08091, EC 2.3.1.16). Catalysed by acetyl-CoA acyltransferase: fadA.
(2E)-5-Methylhexa-2,4-dienoyl-CoA <=> 3-Hydroxy-5-methylhex-4-enoyl-CoA. (2E)-5-Methylhexa-2,4-dienoyl-CoA + H2O <=> 3-Hydroxy-5-methylhex-4-enoyl-CoA (R08093, EC 4.2.1.17). Catalysed by enoyl-CoA hydratase: BKM19_017775; 3-hydroxyacyl-CoA dehydrogenase / enoyl-CoA hydratase / 3-hydroxybutyryl-CoA epimerase / enoyl-CoA isomerase: fadB.
3-Hydroxy-5-methylhex-4-enoyl-CoA <=> 5-Methyl-3-oxo-4-hexenoyl-CoA. 3-Hydroxy-5-methylhex-4-enoyl-CoA + NAD+ <=> 5-Methyl-3-oxo-4-hexenoyl-CoA + NADH + H+ (R08094, EC 1.1.1.35). Catalysed by 3-hydroxyacyl-CoA dehydrogenase / enoyl-CoA hydratase / 3-hydroxybutyryl-CoA epimerase / enoyl-CoA isomerase: fadB.
5-Methyl-3-oxo-4-hexenoyl-CoA <=> 3-Methylcrotonyl-CoA. 5-Methyl-3-oxo-4-hexenoyl-CoA + CoA <=> 3-Methylcrotonyl-CoA + Acetyl-CoA (R08095, EC 2.3.1.16). Catalysed by acetyl-CoA acyltransferase: fadA.
O-Phospho-L-serine <=> 3-Phosphonooxypyruvate. O-Phospho-L-serine + 2-Oxoglutarate <=> 3-Phosphonooxypyruvate + L-Glutamate (R04173, EC 2.6.1.52). Catalysed by phosphoserine aminotransferase: BKM19_021765.
2,3,4,5-Tetrahydrodipicolinate <=> (2S,4S)-4-Hydroxy-2,3,4,5-tetrahydrodipicolinate. 2,3,4,5-Tetrahydrodipicolinate + NAD+ + H2O <=> (2S,4S)-4-Hydroxy-2,3,4,5-tetrahydrodipicolinate + NADH + H+ (R04198, EC 1.17.1.8). Catalysed by 4-hydroxy-tetrahydrodipicolinate reductase: BKM19_024690.
2,3,4,5-Tetrahydrodipicolinate <=> (2S,4S)-4-Hydroxy-2,3,4,5-tetrahydrodipicolinate. 2,3,4,5-Tetrahydrodipicolinate + NADP+ + H2O <=> (2S,4S)-4-Hydroxy-2,3,4,5-tetrahydrodipicolinate + NADPH + H+ (R04199, EC 1.17.1.8). Catalysed by 4-hydroxy-tetrahydrodipicolinate reductase: BKM19_024690.
3-Chloro-cis,cis-muconate <=> Protoanemonin. 3-Chloro-cis,cis-muconate <=> Protoanemonin + Hydrochloric acid + CO2 (R05390, EC 5.5.1.1). Catalysed by muconate cycloisomerase: BKM19_019760.
Protoanemonin <=> cis-Acetylacrylate. Protoanemonin + H2O <=> cis-Acetylacrylate (R05510, EC 3.1.1.45). Catalysed by carboxymethylenebutenolidase: BKM19_015695, BKM19_019810.
2,3,4,5-Tetrahydrodipicolinate <=> N-Succinyl-2-L-amino-6-oxoheptanedioate. Succinyl-CoA + 2,3,4,5-Tetrahydrodipicolinate + H2O <=> CoA + N-Succinyl-2-L-amino-6-oxoheptanedioate (R04365, EC 2.3.1.117). Catalysed by 2,3,4,5-tetrahydropyridine-2,6-dicarboxylate N-succinyltransferase: dapD (BKM19_009645).
N-Succinyl-LL-2,6-diaminoheptanedioate <=> N-Succinyl-2-L-amino-6-oxoheptanedioate. N-Succinyl-LL-2,6-diaminoheptanedioate + 2-Oxoglutarate <=> N-Succinyl-2-L-amino-6-oxoheptanedioate + L-Glutamate (R04475, EC 2.6.1.17). Catalysed by acetylornithine/N-succinyldiaminopimelate aminotransferase: BKM19_014690; N-succinyldiaminopimelate aminotransferase: dapC (BKM19_009665), BKM19_024790.
cis-4-Carboxymethylenebut-2-en-4-olide <=> 2-Maleylacetate. cis-4-Carboxymethylenebut-2-en-4-olide + H2O <=> 2-Maleylacetate (R03893, EC 3.1.1.45). Catalysed by carboxymethylenebutenolidase: BKM19_015695, BKM19_019810.
Chloroacetaldehyde <=> Chloroacetic acid. Chloroacetaldehyde + NAD+ + H2O <=> Chloroacetic acid + NADH + H+ (R05286, EC 1.2.1.3). Catalysed by aldehyde dehydrogenase (NAD+): BKM19_019925, BKM19_020665.
Chloroacetic acid <=> Glycolate. Chloroacetic acid + H2O <=> Glycolate + Hydrochloric acid (R05287, EC 3.8.1.2). Catalysed by 2-haloacid dehalogenase: BKM19_002170, BKM19_011240.
4-Methylmuconolactone <=> 3-Methyl-cis,cis-hexadienedioate (R05300, EC 5.5.1.1). Catalysed by muconate cycloisomerase: BKM19_019760.
trans-3-Chloro-2-propene-1-ol <=> trans-3-Chloroallyl aldehyde. trans-3-Chloro-2-propene-1-ol + NAD+ <=> trans-3-Chloroallyl aldehyde + NADH + H+ (R05233, EC 1.1.1.1). Catalysed by S-(hydroxymethyl)glutathione dehydrogenase / alcohol dehydrogenase: BKM19_009800.
trans-3-Chloroallyl aldehyde <=> trans-3-Chloroacrylic acid. trans-3-Chloroallyl aldehyde + H2O <=> trans-3-Chloroacrylic acid + 2 H+ (R05237, EC 1.2.1.3). Catalysed by aldehyde dehydrogenase (NAD+): BKM19_019925, BKM19_020665.
cis-3-Chloro-2-propene-1-ol <=> cis-3-Chloroallyl aldehyde. cis-3-Chloro-2-propene-1-ol + NAD+ <=> cis-3-Chloroallyl aldehyde + NADH + H+ (R05234, EC 1.1.1.1). Catalysed by S-(hydroxymethyl)glutathione dehydrogenase / alcohol dehydrogenase: BKM19_009800.
cis-3-Chloroallyl aldehyde <=> cis-3-Chloroacrylic acid. cis-3-Chloroallyl aldehyde + H2O <=> cis-3-Chloroacrylic acid + 2 H+ (R05238, EC 1.2.1.3). Catalysed by aldehyde dehydrogenase (NAD+): BKM19_019925, BKM19_020665.
Benzoylacetyl-CoA <=> Benzoyl-CoA. Benzoylacetyl-CoA + CoA <=> Benzoyl-CoA + Acetyl-CoA (R05506, EC 2.3.1.16). Catalysed by acetyl-CoA acyltransferase: fadA.
Phenylpropanoate <=> cis-3-(Carboxy-ethyl)-3,5-cyclo-hexadiene-1,2-diol. Phenylpropanoate + Oxygen + NADH + H+ <=> cis-3-(Carboxy-ethyl)-3,5-cyclo-hexadiene-1,2-diol + NAD+ (R06782, EC 1.14.12.19). Catalysed by 3-phenylpropionate/trans-cinnamate dioxygenase ferredoxin component: BKM19_017250.
4-Chlorocatechol <=> 3-Chloro-cis,cis-muconate. 4-Chlorocatechol + Oxygen <=> 3-Chloro-cis,cis-muconate (R04258, EC 1.13.11.1). Catalysed by catechol 1,2-dioxygenase: catA.
cis-2-Chloro-4-carboxymethylenebut-2-en-1,4-olide <=> 2-Chloromaleylacetate. cis-2-Chloro-4-carboxymethylenebut-2-en-1,4-olide + H2O <=> 2-Chloromaleylacetate (R05511, EC 3.1.1.45). Catalysed by carboxymethylenebutenolidase: BKM19_015695, BKM19_019810.
trans-4-Carboxymethylenebut-2-en-4-olide <=> 2-Maleylacetate. trans-4-Carboxymethylenebut-2-en-4-olide + H2O <=> 2-Maleylacetate (R06838, EC 3.1.1.45). Catalysed by carboxymethylenebutenolidase: BKM19_015695, BKM19_019810.
Urea-1-carboxylate <=> CO2. Urea-1-carboxylate + H2O <=> 2 CO2 + 2 Ammonia (R00005, EC 3.5.1.54). Catalysed by allophanate hydrolase: atzF (BKM19_008735).
Biuret <=> Urea-1-carboxylate. Biuret + H2O <=> Urea-1-carboxylate + Ammonia (R05563, EC 3.5.1.84). Catalysed by biuret amidohydrolase: BKM19_008710.
Ferulate <=> Feruloyl-CoA. Ferulate + CoA + ATP <=> Feruloyl-CoA + Products of ATP breakdown (R05744, EC 6.2.1.34). Catalysed by trans-feruloyl-CoA synthase: BKM19_016445.
2,5-Dichloro-carboxymethylenebut-2-en-4-olide <=> 2,5-Dichloro-4-oxohex-2-enedioate. 2,5-Dichloro-carboxymethylenebut-2-en-4-olide + H2O <=> 2,5-Dichloro-4-oxohex-2-enedioate (R06835, EC 3.1.1.45). Catalysed by carboxymethylenebutenolidase: BKM19_015695, BKM19_019810.
1-Hydroxymethylnaphthalene <=> 1-Naphthaldehyde. 1-Hydroxymethylnaphthalene + NAD+ <=> 1-Naphthaldehyde + NADH + H+ (R06917, EC 1.1.1.1). Catalysed by S-(hydroxymethyl)glutathione dehydrogenase / alcohol dehydrogenase: BKM19_009800.
(2-Naphthyl)methanol <=> 2-Naphthaldehyde. (2-Naphthyl)methanol + NAD+ <=> 2-Naphthaldehyde + NADH + H+ (R06927, EC 1.1.1.1). Catalysed by S-(hydroxymethyl)glutathione dehydrogenase / alcohol dehydrogenase: BKM19_009800.
2-Phenylacetamide <=> Phenylacetic acid. 2-Phenylacetamide + H2O <=> Phenylacetic acid + Ammonia (R02540, EC 3.5.1.4). Catalysed by amidase: BKM19_003625, BKM19_013840, BKM19_014140.
Benzamide <=> Benzoate. Benzamide + H2O <=> Benzoate + Ammonia (R05590, EC 3.5.1.4). Catalysed by amidase: BKM19_003625, BKM19_013840, BKM19_014140.
3-Fluorocatechol <=> 2-Fluoro-cis,cis-muconate. 3-Fluorocatechol + Oxygen <=> 2-Fluoro-cis,cis-muconate (R08114, EC 1.13.11.1). Catalysed by catechol 1,2-dioxygenase: catA.
5-Fluoromuconolactone <=> 2-Maleylacetate. 5-Fluoromuconolactone + H2O <=> 2-Maleylacetate + Hydrofluoric acid (R08120, EC 3.1.1.45). Catalysed by carboxymethylenebutenolidase: BKM19_015695, BKM19_019810.
4-Fluorocatechol <=> 3-Fluoro-cis,cis-muconate. 4-Fluorocatechol + Oxygen <=> 3-Fluoro-cis,cis-muconate (R08115, EC 1.13.11.1). Catalysed by catechol 1,2-dioxygenase: catA.
3-Fluoro-cis,cis-muconate <=> 4-Fluoromuconolactone (R08116, EC 5.5.1.1). Catalysed by muconate cycloisomerase: BKM19_019760.
4-Fluoromuconolactone <=> 2-Maleylacetate. 4-Fluoromuconolactone + H2O <=> 2-Maleylacetate + Hydrofluoric acid (R08121, EC 3.1.1.45). Catalysed by carboxymethylenebutenolidase: BKM19_015695, BKM19_019810.
Tetrachlorocatechol <=> Tetrachloro-cis,cis-muconate. Tetrachlorocatechol + Oxygen <=> Tetrachloro-cis,cis-muconate (R09134, EC 1.13.11.1). Catalysed by catechol 1,2-dioxygenase: catA.
2,3,5-Trichlorodienelactone <=> 2,3,5-Trichloromaleylacetate. 2,3,5-Trichlorodienelactone + H2O <=> 2,3,5-Trichloromaleylacetate (R09136, EC 3.1.1.45). Catalysed by carboxymethylenebutenolidase: BKM19_015695, BKM19_019810.
3-Chloro-2-methyldienelactone <=> 3-Chloro-2-methylmaleylacetate. 3-Chloro-2-methyldienelactone + H2O <=> 3-Chloro-2-methylmaleylacetate (R09220, EC 3.1.1.45). Catalysed by carboxymethylenebutenolidase: BKM19_015695, BKM19_019810.
2-Chloro-5-methyl-cis-dienelactone <=> 2-Chloro-5-methylmaleylacetate. 2-Chloro-5-methyl-cis-dienelactone + H2O <=> 2-Chloro-5-methylmaleylacetate (R09222, EC 3.1.1.45). Catalysed by carboxymethylenebutenolidase: BKM19_015695, BKM19_019810.
1D-chiro-Inositol <=> 1-Keto-D-chiro-inositol. 1D-chiro-Inositol + NAD+ <=> 1-Keto-D-chiro-inositol + NADH + H+ (R09951, EC 1.1.1.369). Catalysed by myo-inositol 2-dehydrogenase / D-chiro-inositol 1-dehydrogenase: BKM19_017270, BKM19_019145.
1-Keto-D-chiro-inositol <=> 2,4,6/3,5-Pentahydroxycyclohexanone (R09952, EC 5.3.99.11). Catalysed by 2-keto-myo-inositol isomerase: BKM19_019155.
Methanesulfonic acid <=> Sulfite. Methanesulfonic acid + Reduced FMN + Oxygen <=> FMN + Sulfite + H2O + Formaldehyde (R10206, EC 1.14.14.34, 1.14.14.5). Catalysed by FMN reductase: BKM19_018955; alkanesulfonate monooxygenase: ssuD (BKM19_019030), BKM19_021490.
3,24-Dioxocholest-4-en-26-oyl-CoA <=> 3-Oxochol-4-en-24-oyl-CoA. 3,24-Dioxocholest-4-en-26-oyl-CoA + CoA <=> 3-Oxochol-4-en-24-oyl-CoA + Propanoyl-CoA (R13467, EC 2.3.1.16). Catalysed by acetyl-CoA acyltransferase: fadA.
3,22-Dioxochol-4-en-24-oyl-CoA <=> 3-Oxopregnene-20-carboxyl-CoA. 3,22-Dioxochol-4-en-24-oyl-CoA + CoA <=> 3-Oxopregnene-20-carboxyl-CoA + Acetyl-CoA (R13471, EC 2.3.1.16). Catalysed by acetyl-CoA acyltransferase: fadA.
3-[(3aS,4S,5R,7aS)-5-Hydroxy-7a-methyl-1-oxooctahydro-1H-inden-4-yl]-3-oxopropanoyl-CoA <=> (3aS,4S,5R,7aS)-5-Hydroxy-7a-methyl-1-oxooctahydro-1H-indene-4-carboxyl-CoA + Acetyl-CoA. 3-[(3aS,4S,5R,7aS)-5-Hydroxy-7a-methyl-1-oxooctahydro-1H-inden-4-yl]-3-oxopropanoyl-CoA + CoA <=> (3aS,4S,5R,7aS)-5-Hydroxy-7a-methyl-1-oxooctahydro-1H-indene-4-carboxyl-CoA + Acetyl-CoA (R13479, EC 2.3.1.16). Catalysed by acetyl-CoA acyltransferase: fadA.
9-Carboxy-6-methyl-3,7-dioxononanoyl-CoA <=> 7-Carboxy-4-methyl-5-oxoheptanoyl-CoA. 9-Carboxy-6-methyl-3,7-dioxononanoyl-CoA + CoA <=> 7-Carboxy-4-methyl-5-oxoheptanoyl-CoA + Acetyl-CoA (R13483, EC 2.3.1.16). Catalysed by acetyl-CoA acyltransferase: fadA.
Guanidine <=> Carboxyguanidine. ATP + Guanidine + HCO3- <=> ADP + Orthophosphate + Carboxyguanidine (R13626, EC 6.3.4.26). Catalysed by urea/guanidine carboxylase: BKM19_023535.

[Other genes on the map]
fdx (BKM19_009130): ISC system 2Fe-2S type ferredoxin [K04755]
sfnG (BKM19_014245): dimethyl sulfone monooxygenase SfnG [K17228; EC 1.14.14.35]
BKM19_016455: p-hydroxycinnamoyl CoA hydratase/lyase [K18383; EC 4.1.2.61]

[Modules complete in this genome]
Pentose phosphate pathway (Pentose phosphate cycle) (M00004)
Pentose phosphate pathway, oxidative phase, glucose-6P => ribulose-5P (M00006)
Pentose phosphate pathway, non-oxidative phase, fructose-6P => ribose-5P (M00007)
Entner-Doudoroff pathway, glucose-6P => glyceraldehyde-3P + pyruvate (M00008)
Assimilatory sulfate reduction, sulfate => H2S (M00176)
Anthranilate degradation, anthranilate => catechol (M00637)
Catechol ortho-cleavage, catechol => 3-oxoadipate (M00568)
Lysine degradation, bacteria, L-lysine => glutarate => succinate/acetyl-CoA (M00957)
Methylcitrate cycle (M00982)
